NADH to cytochrome bd oxidase electron transfer II in an organism or community that the file does not name
Subsystem of bin1 (pavan-kumar-s/community_modelling), a genome-scale metabolic model of an organism or community that the file does not name. It holds 3 reactions and 24 genes.

- H+ + NADH + Q → NAD + QH2 in the cytosol. NADH:ubiquinone oxidoreductase (EC 1.6.5.9), encoded by (NODE_1_84730_86532 or NODE_1_83326_83865 or NODE_1_86745_88271 or NODE_1_83880_84431 or NODE_1_74708_75841) and NODE_1_88281_89735 and (NODE_1_78241_79575 or NODE_2_129261_127510) and NODE_1_75945_77738 and NODE_1_77744_78241 and NODE_1_79611_82331 and NODE_1_82334_83308 and (NODE_1_1244575_1246980 or NODE_12_179524_181959 or NODE_22_87741_86440 or NODE_3_335551_336852) and NODE_2_126516_124813.
- 2 H+ [cytosol] + 0.5 O2 [cytosol] + Ubiquinol-8 [cytosol] → H2O [cytosol] + 2 H+ [extracellular space] + Ubiquinone-8 [cytosol]. cytochrome oxidase bd (ubiquinol-8: 2 protons) (periplasm) (EC 7.1.1.7, 1.10.3.14), encoded by (NODE_1_892145_890751 or NODE_1_1165370_1163970 or NODE_1_989161_987788 or NODE_3_508349_509857) and (NODE_1_987750_986743 or NODE_1_890748_889741 or NODE_1_1163967_1162960).
- 4 H+ [cytosol] + O2 [cytosol] + 2 Ubiquinol-8 [cytosol] → 2 H2O [cytosol] + 4 H+ [extracellular space] + 2 Ubiquinone-8 [cytosol]. ubiquinol oxidase (EC 7.1.1.7, 1.10.3.14), encoded by (NODE_1_892145_890751 or NODE_1_1165370_1163970 or NODE_1_989161_987788 or NODE_3_508349_509857) and (NODE_1_987750_986743 or NODE_1_890748_889741 or NODE_1_1163967_1162960).